Brevinema_sp_MAG_01_testmultiplegenomes (TheMEMOLab/SalmonMicrobialGenomeAtlas_SMGA), a genome-scale metabolic model of an organism or community that the file does not name: subsystems with one or two reactions

Propanoate metabolism
- Acetoacetate + ATP + CoA => Acetoacetyl-CoA + AMP + Diphosphate in the cytosol. Acetoacetyl Coenzyme A:Acetate Coa-Transferase (EC 6.2.1.16), encoded by Brevinema_sp._MAG_01__testmultiplegenomes.RAST.CDS.1048.

Tryptophan metabolism
- 2 Acetyl-CoA <=> Acetoacetyl-CoA + CoA in the cytosol. Acetyl Coenzyme A C-Acetyltransferase (EC 2.3.1.9), no gene assigned.

Fatty acid oxidation
- Acetyl-CoA + ATP + Bicarbonate => ADP + H+ + Malonyl-CoA + phosphate in the cytosol. Acetyl Coenzyme A Carboxylase (EC 6.4.1.2), encoded by Brevinema_sp._MAG_01__testmultiplegenomes.RAST.CDS.952 or Brevinema_sp._MAG_01__testmultiplegenomes.RAST.CDS.439.
- acyl carrier protein + Malonyl-CoA <=> CoA + Malonyl-[acyl-carrier protein] in the cytosol. Malonyl Coenzyme A-Acp Transacylase (EC 2.3.1.-, 2.3.1.0, 2.3.1.39), encoded by Brevinema_sp._MAG_01__testmultiplegenomes.RAST.CDS.294.

Urea cycle
- Acetyl-CoA + L-glutamate => N-acetyl-L-glutamate(2-) + CoA + H+ in the cytosol. N-acetylglutamate synthase (EC 2.3.1.1), encoded by Brevinema_sp._MAG_01__testmultiplegenomes.RAST.CDS.442.
- L-Glutamate 5-semialdehyde => 1-Pyrroline-5-carboxylate + H2O + H+ in the cytosol. L-Glutamate 5-Semialdehyde Dehydratase (Spontaneous), no gene assigned.

CoA synthesis
- apoprotein + CoA => acyl carrier protein + H+ + adenosine 3,5-bismonophosphate(4-) in the cytosol. acyl-carrier protein synthase (EC 2.7.8.7), encoded by Brevinema_sp._MAG_01__testmultiplegenomes.RAST.CDS.174.

Purine synthesis
- N6-(1,2-Dicarboxyethyl)-AMP <=> AMP + Fumarate in the cytosol. adenylsuccinate lyase (EC 4.3.2.2), encoded by Brevinema_sp._MAG_01__testmultiplegenomes.RAST.CDS.283 or Brevinema_sp._MAG_01__testmultiplegenomes.RAST.CDS.283.
- (S)-2-[5-Amino-1-(5-phospho-D-ribosyl)imidazole-4-carboxamido]succinate <=> 5-Amino-1-(5-Phospho-D-ribosyl)imidazole-4-carboxamide + Fumarate in the cytosol. adenylosuccinate lyase (EC 4.3.2.2), encoded by Brevinema_sp._MAG_01__testmultiplegenomes.RAST.CDS.283.

Glutathione metabolism
- L-cysteinylglycine + H2O => L-cysteine + Glycine in the cytosol. Alanyl Aminopeptidase (Cys-Gly) (EC 3.4.11.1, 3.4.11.2, 3.4.11.23), encoded by Brevinema_sp._MAG_01__testmultiplegenomes.RAST.CDS.919 or Brevinema_sp._MAG_01__testmultiplegenomes.RAST.CDS.732.
- L-cysteinylglycine + L-glutamate => Reduced glutathione + H2O in the cytosol. Gamma-glutamyltransferase, no gene assigned.

Biotin metabolism
- Holocarboxylase (biotin covalent bound to Lys residue of apoC) + ATP + Bicarbonate <=> ADP + Carboxybiotin-carboxyl-carrier protein + H+ + phosphate in the cytosol. biotin-carboxyl-carrier-protein:carbon-dioxide ligase (ADP-forming), no gene assigned.

Lysine metabolism
- LL-2,6-Diaminoheptanedioate <=> meso-2,6-Diaminoheptanedioate in the cytosol. diaminopimelate epimerase (EC 5.1.1.7), encoded by Brevinema_sp._MAG_01__testmultiplegenomes.RAST.CDS.593.
- L-2-Amino-6-oxopimelate => H2O + H+ + 2,3,4,5-Tetrahydrodipicolinate in the cytosol. L-2-Amino-6-oxopimelate conversion to 2,3,4,5-Tetrahydrodipicolinate (spontaneous), no gene assigned.

Arginine and proline metabolism
- 4-hydroxy-2-oxoglutarate(2-) <=> glyoxylate + Pyruvate in the cytosol. 2-dehydro-3-deoxy-phosphogluconate aldolase (EC 4.1.3.16, 4.1.3.42), encoded by Brevinema_sp._MAG_01__testmultiplegenomes.RAST.CDS.83 and Brevinema_sp._MAG_01__testmultiplegenomes.RAST.CDS.83.

Nucleotide sugar metabolism
- dTTP + D-Glucose 1-phosphate + H+ => dTDP-glucose(2-) + Diphosphate in the cytosol. Glucose-1-Phosphate Thymidylyltransferase (EC 2.7.7.24), no gene assigned.
- dTDP-glucose(2-) => dTDP-4-dehydro-6-deoxy-alpha-D-glucose(2-) + H2O in the cytosol. DTDPglucose 4, 6-Dehydratase (EC 4.2.1.46), no gene assigned.

Galactose metabolism
- D-Glucose 1-phosphate + H+ + UTP <=> Diphosphate + UDPglucose in the cytosol. UTP-Glucose-1-Phosphate Uridylyltransferase, encoded by Brevinema_sp._MAG_01__testmultiplegenomes.RAST.CDS.443.
- UDPglucose <=> UDP-D-galactose(2-) in the cytosol. UDPglucose 4-Epimerase (EC 5.1.3.2), encoded by Brevinema_sp._MAG_01__testmultiplegenomes.RAST.CDS.867.

Glycine, serine, alanine, and threonine metabolism
- H2O + O-Phospho-L-serine => phosphate + L-serine in the cytosol. Phosphoserine Phosphatase (L-Serine) (EC 3.1.3.3), encoded by Brevinema_sp._MAG_01__testmultiplegenomes.RAST.CDS.1022.
- L-serine + 5,6,7,8-Tetrahydrofolate <=> Glycine + H2O + 5,10-Methylenetetrahydrofolate in the cytosol. Glycine Hydroxymethyltransferase, Reversible (EC 2.1.2.1), encoded by Brevinema_sp._MAG_01__testmultiplegenomes.RAST.CDS.969.

Glyoxylate and dicarboxylate metabolism
- Oxidized ferredoxin + 2 L-glutamate <=> 2-Oxoglutarate + Reduced ferredoxin + L-glutamine in the cytosol. glu-L[c]:ferredoxin oxidoreductase (transaminating), no gene assigned.

Glutamate metabolism
- L-glutamine + H2O => L-glutamate + Ammonium in the cytosol. glutaminase (EC 1.4.1.13, 1.4.7.1, 3.5.1.2), encoded by Brevinema_sp._MAG_01__testmultiplegenomes.RAST.CDS.490 or Brevinema_sp._MAG_01__testmultiplegenomes.RAST.CDS.489.
- D-Glutamate <=> L-glutamate in the cytosol. glutamate racemase (EC 5.1.1.3), encoded by Brevinema_sp._MAG_01__testmultiplegenomes.RAST.CDS.1058.

Miscellaneous
- CO2 + H2O <=> H+ + Bicarbonate in the cytosol. Carboxylic Acid Dissociation, no gene assigned.

Inorganic ion metabolism
- Mercury + NADP+ <=> H+ + Hg2+ + NADPH in the cytosol. Hg:NADP+ oxidoreductase, encoded by Brevinema_sp._MAG_01__testmultiplegenomes.RAST.CDS.1029.

Nucleotide salvage pathway
- Hypoxanthine + 5-Phospho-alpha-D-ribose 1-diphosphate => IMP + Diphosphate in the cytosol. Hypoxanthine Phosphoribosyltransferase (Hypoxanthine) (EC 2.4.2.8), no gene assigned.

Phenylalanine metabolism
- 2-Oxoglutarate + L-phenylalanine <=> L-glutamate + keto-phenylpyruvate in the cytosol. Phenylalanine Transaminase (EC 2.6.1.1, 2.6.1.5, 2.6.1.57), encoded by Brevinema_sp._MAG_01__testmultiplegenomes.RAST.CDS.849.

Oxidative phosphorylation
- H2O + Diphosphate => H+ + 2 phosphate in the cytosol. Inorganic Diphosphatase (EC 3.6.1.1), no gene assigned.

Carbon fixation in photosynthetic organisms
- H2O + Sedoheptulose 1,7-bisphosphate => phosphate + Sedoheptulose 7-phosphate in the cytosol. Sedoheptulose 1,7-bisphosphate 1-phosphohydrolase, no gene assigned.

Selenoamino acid metabolism
- ATP + H2O + selenomethionine => phosphate + Diphosphate + Se-Adenosylselenomethionine in the cytosol. Selenomethionine Adenosyltransferase (EC 2.5.1.6), encoded by Brevinema_sp._MAG_01__testmultiplegenomes.RAST.CDS.499.

ROS detoxification
- 2 H+ + 2 superoxide => Hydrogen peroxide + O2 in the cytosol. Superoxide Dismutase (EC 1.15.1.1), encoded by Brevinema_sp._MAG_01__testmultiplegenomes.RAST.CDS.801 or Brevinema_sp._MAG_01__testmultiplegenomes.RAST.CDS.287.

Sulfur metabolism
- H+ + NADPH + Oxidized thioredoxin <=> NADP+ + Reduced thioredoxin in the cytosol. Thioredoxin reductase (EC 1.8.1.9), encoded by Brevinema_sp._MAG_01__testmultiplegenomes.RAST.CDS.211.

Tyrosine metabolism
- 2-Oxoglutarate + L-tyrosine <=> 3-(4-hydroxyphenyl)pyruvate + L-glutamate in the cytosol. Tyrosine Transaminase (EC 2.6.1.1, 2.6.1.5, 2.6.1.57), encoded by Brevinema_sp._MAG_01__testmultiplegenomes.RAST.CDS.849.